AGORA2 Streptococcus agalactiae GB00891: genome-scale metabolic model of Streptococcus agalactiae GB00891 (version 2.01)
AGORA2 reconstructs the metabolism of human-associated microbes: drafts from KBase/ModelSEED refined with the DEMETER pipeline (Heinken et al. 2023, PMID 36658342).

The model has 2191 reactions, 1974 metabolites and 879 genes. Metabolites by compartment: cytosol 1511, extracellular space 463.

Subsystems (reactions, genes):
- Exchange/demand reaction: 477, 120
- Transport, extracellular: 466, 129
- Drug metabolism: 174, 3
- Glycerophospholipid metabolism: 134, 44
- Fatty acid synthesis: 120, 9
- Nucleotide interconversion: 70, 49
- Cell wall biosynthesis: 60, 34
- Glycolysis/gluconeogenesis: 32, 44
- Folate metabolism: 29, 28
- Xenobiotics metabolism: 26, 21
- Methionine and cysteine metabolism: 22, 28
- Pyruvate metabolism: 22, 36
- Pyrimidine synthesis: 22, 19
- Ubiquinone and other terpenoid-quinone biosynthesis: 20, 2
- Pentose and glucuronate interconversions: 20, 25
- Arginine and proline metabolism: 19, 25
- Pentose phosphate pathway: 19, 29
- Starch and sucrose metabolism: 19, 13
- Aminosugar metabolism: 18, 25
- Peptide metabolism: 18, 3
- Glycine, serine, alanine, and threonine metabolism: 17, 19
- Fructose and mannose metabolism: 16, 23
- Flavonoid, isoflavonoid, and polyphenol metabolism: 16, 12
- Purine catabolism: 14, 16
- Reactions with no subsystem: 14, 17
- NAD metabolism: 14, 17
- Vitamin B2 metabolism: 13, 15
- Pyrimidine catabolism: 12, 13
- Valine, leucine, and isoleucine metabolism: 12, 6
- Histidine metabolism: 12, 4
- Phenylalanine metabolism: 12, 17
- Fatty acid oxidation: 11, 11
- Purine synthesis: 11, 11
- CoA synthesis: 10, 11
- Propanoate metabolism: 10, 18
- Vitamin B12 metabolism: 10, 0
- Thiamine metabolism: 10, 17
- Galactose metabolism: 9, 10
- Miscellaneous: 9, 12
- Alanine and aspartate metabolism: 8, 8
- Vitamin B6 metabolism: 7, 8
- Heme synthesis: 7, 1
- Squalene and cholesterol synthesis: 7, 14
- Terpenoid backbone biosynthesis: 7, 5
- Tryptophan metabolism: 6, 6
- Glutamate metabolism: 6, 6
- Inositol phosphate metabolism: 6, 5
- Beta-alanine metabolism: 5, 10
- Lysine metabolism: 5, 4
- Butanoate metabolism: 5, 10
- Sulfur metabolism: 5, 9
- Glutathione metabolism: 5, 7
- Urea cycle: 5, 5
- Nucleotide salvage pathway: 4, 8
- Nucleotide sugar metabolism: 4, 9
- Tetrahydrobiopterin metabolism: 4, 4
- Cholesterol metabolism: 4, 3
- O-glycan degradation: 4, 1
- Vitamin A metabolism: 4, 6
- Tyrosine metabolism: 3, 8
- Ascorbate and aldarate metabolism: 3, 5
- Bile acid metabolism: 3, 6
- Glyoxylate and dicarboxylate metabolism: 3, 3
- Geraniol degradation: 3, 5
- Fatty acid biosynthesis: 3, 1
- Zeatin biosynthesis: 2, 2
- Toluene degradation: 2, 2
- Plant polysaccharide degradation: 2, 2
- N-glycan degradation: 2, 1
- Biotin metabolism: 2, 5
- Atrazine degradation: 2, 4
- C5-branched dibasic acid metabolism: 2, 4
- tRNA Charging: 2, 1
- Bile acid synthesis: 2, 4
- Lipopolysaccharide biosynthesis: 2, 3
- Histone phosphorylation: 2, 4
- Limonene and pinene degradation: 2, 2
- Unassigned: 2, 5
- Selenoamino acid metabolism: 2, 4
- ROS detoxification: 2, 2
- Taurine and hypotaurine metabolism: 2, 4
- Others: 2, 5
- Benzoate degradation: 1, 1
- Carbon fixation pathways in prokaryotes: 1, 1
- Aminobenzoate degradation: 1, 1
- Steroid metabolism: 1, 1
- Sphingolipid metabolism: 1, 2
- Biosynthesis of siderophore group nonribosomal peptides: 1, 3
- Primary amine metabolism: 1, 5
- Citric acid cycle: 1, 2
- Cyanoamino acid metabolism: 1, 2
- Oxidative phosphorylation: 1, 2
- Lipoate metabolism: 1, 2
- CoA catabolism: 1, 1